One subsystem of AGORA2 Lactobacillus plantarum subsp plantarum ST III, a genome-scale metabolic model of Lactobacillus plantarum subsp plantarum ST III, version 2.01: 32 reactions and 36 genes.
Reactions are grouped by the subsystem they have in other AGORA2 strains.

- Aldophosphamide + H+ + NADH <-> Alcophosphamide + NAD+ in the cytoplasm. alcophosphamide:NAD+ oxidoreductase, encoded by LPST_RS11855 or LPST_RS06680 or WP_033099008.1 or LPST_RS15000 or C7M33_RS09815 [WP_003641111.1] or LPST_RS12595 or LPST_RS01380 or C7M33_RS01395 [WP_003641457.1] or WP_003640388.1 or WP_003640400.1 or WP_013355101.1.
- H2O + NAD+ + o-Formylbenzoic acid <-> 2 H+ + NADH + Phthalate in the cytoplasm. 2-carboxybenzaldehyde dehydrogenase, encoded by LPST_RS10655 or C7M33_RS01970 [WP_003642703.1].
- Cyclohexanone + H+ + NADH <-> Cyclohexanol + NAD+ in the cytoplasm. cyclohexanol:NAD+ oxidoreductase, encoded by C7M33_RS03860 [WP_003642307.1].
- cis-3-Chloro-2-propene-1-ol + NAD+ <-> cis-3-Chloroallyl aldehyde + H+ + NADH in the cytoplasm. cis-3-Chloro-2-propene-1-ol:NAD+ oxidoreductase, encoded by WP_033099008.1 or LPST_RS06680 or LPST_RS11855 or WP_003640400.1 or WP_013355101.1 or WP_003640388.1 or LPST_RS01380 or C7M33_RS01395 [WP_003641457.1] or LPST_RS12595 or C7M33_RS09815 [WP_003641111.1] or LPST_RS15000.
- Cyclopropylmelamine + H2O + H+ <-> N-Cyclopropylammeline + Ammonium in the cytoplasm. Cyromazine hydrolase, encoded by LPST_RS08785.
- N-Cyclopropylammeline + H2O + H+ <-> N-Cyclopropylammelide + Ammonium in the cytoplasm. N-Cyclopropylammeline Hydrolase, encoded by LPST_RS08785.
- N-Cyclopropylammelide + H2O + H+ <-> Cyanuric acid + Cyclopropylamine in the cytoplasm. N-Cyclopropylammelide Hydrolase, encoded by LPST_RS08785.
- 5,6-Dihydro-5-fluorouracil + H2O <-> alpha-Fluoro-beta-ureidopropionic acid + H+ in the cytoplasm. 5,6-dihydro-5-fluorouracil amidohydrolase, encoded by LPST_RS09820.
- 5-Deoxy-5-fluorocytidine + H2O + H+ <-> 5-Deoxy-5-fluorouridine + Ammonium in the cytoplasm. 5-deoxy-5-fluorocytidine aminohydrolase, encoded by LPST_RS06400.
- formaldehyde + Mycothiol + NAD+ <-> H+ + NADH + S-Formylmycothiol in the cytoplasm. formaldehyde:NAD+ oxidoreductase (mycothiol-formylating), encoded by LPST_RS10655 or C7M33_RS01970 [WP_003642703.1].
- 5-Fluorodeoxyuridine + ATP <-> 5-Fluorodeoxyuridine monophosphate + ADP in the cytoplasm. ATP:5-fluorodeoxyuridine 5-phosphotransferase, encoded by WP_013355452.1.
- 5-Fluorouracil + H+ + 5-Phospho-alpha-D-ribose 1-diphosphate <-> 5-Fluorouridine monophosphate + Diphosphate in the cytoplasm. 5-fluorouridine monophosphate:diphosphate phospho-alpha-D-ribosyl-transferase, encoded by LPST_RS11220 or purF [WP_003642591.1].
- ATP + Guanidinoethyl methyl phosphate <-> ADP + H+ + N-Phosphoguanidinoethyl methyl phosphate in the cytoplasm. ATP:guanidinoethyyl-methyl-phosphate phosphotransferase, encoded by LPST_RS03290 or WP_013355273.1.
- H2O + 2-(2-Hydroxyphenyl)benzenesulfinate <-> 2-Hydroxybiphenyl + H+ + Sulfite in the cytoplasm. 2-hydroxybiphenyl-2-sulfinate sulfohydrolase, encoded by LPST_RS00710 or LPST_RS00780 or LPST_RS00795.
- Chloral Hydrate + H+ + NADH -> Trichloroethanol + H2O + NAD+ in the cytoplasm. Trichloroethanol:NAD+ Oxidoreductase (EC 1.1.1.1), encoded by WP_033099008.1 or LPST_RS06680 or LPST_RS11855 or WP_003640400.1 or WP_003640388.1 or WP_013355101.1 or LPST_RS01380 or C7M33_RS01395 [WP_003641457.1] or LPST_RS12595 or C7M33_RS09815 [WP_003641111.1] or LPST_RS15000.
- 2-Hydroxy-4-hydroxymethyl-benzaldehyde + H2O + NAD+ <-> 4-Hydroxymethylsalicylate + 2 H+ + NADH in the cytoplasm. 4-Hydroxymethylsalicylaldehyde: NAD+ Oxidoreductase, encoded by LPST_RS10655 or C7M33_RS01970 [WP_003642703.1].
- 1-Hydroxy-2-naphthaldehyde + H2O + NAD+ <-> 1-Hydroxy-2-naphthoate + 2 H+ + NADH in the cytoplasm. 1-Hydroxy-2-naphthaldehyde: NAD+ Oxidoreductase, encoded by LPST_RS10655 or C7M33_RS01970 [WP_003642703.1].
- 4-Hydroxy-5-phenyltetrahydro-1,3-oxazin-2-one + NAD+ <-> 5-Phenyl-1,3-oxazinane-2,4-dione + H+ + NADH in the cytoplasm. 4-hydroxy-5-phenyltetrahydro-1,3-oxazin-2-one:NAD+ oxidoreductase, encoded by LPST_RS12595 or C7M33_RS01395 [WP_003641457.1] or LPST_RS01380 or WP_003640400.1 or WP_003640388.1 or WP_013355101.1 or LPST_RS15000 or C7M33_RS09815 [WP_003641111.1] or LPST_RS06680 or WP_033099008.1 or LPST_RS11855.
- 4-Methylbenzyl alcohol + NAD+ <-> H+ + NADH + p-Formyltoluene in the cytoplasm. 4-Methylbenzyl alcohol:NAD+ oxidoreductase, encoded by C7M33_RS03860 [WP_003642307.1].
- ATP + Deoxy-5-methylcytidylate <-> 5-Methyldeoxycytidine diphosphate + ADP in the cytoplasm. ATP:5-methyldeoxycytidine-5-phosphate phosphotransferase, encoded by pyrH [WP_003640737.1].
- H2O + 2-Hydroxy-3-methylbenzaldehyde + NAD+ <-> 3-Methylsalicylate + 2 H+ + NADH in the cytoplasm. 3-Methylsalicylaldehyde: NAD+ Oxidoreductase, encoded by C7M33_RS01970 [WP_003642703.1] or LPST_RS10655.
- 1-Naphthaldehyde + H2O + NAD+ <-> alpha-Naphthoic acid + 2 H+ + NADH in the cytoplasm. 1-Naphthaldehyde: NAD+ Oxidoreductase, encoded by LPST_RS10655 or C7M33_RS01970 [WP_003642703.1].
- 2-Naphthaldehyde + H2O + NAD+ <-> beta-Naphthoic acid + 2 H+ + NADH in the cytoplasm. 2-Naphthaldehyde: NAD+ Oxidoreductase, encoded by C7M33_RS01970 [WP_003642703.1] or LPST_RS10655.
- H2O + Penicillin <-> H+ + Penicilloic acid in the cytoplasm. Penicillin hydrolase, encoded by LPST_RS09820.
- NAD+ + Phenylethyl alcohol <-> H+ + NADH + phenylacetaldehyde in the cytoplasm. Phenylethylalcohol:NAD+ oxidoreductase, encoded by C7M33_RS03860 [WP_003642307.1].
- H2O + Penicillin G -> Benzylpenicilloic acid + H+ in the cytoplasm. Penicillin G Hydrolase, encoded by LPST_RS09820.
- H2O + Paraoxon <-> 4-nitrophenolate + Diethylphosphoric acid + H+ in the cytoplasm. Paraoxon Hydrolase, encoded by WP_013355242.1 or LPST_RS02700.
- H2O + Parathion <-> 4-nitrophenolate + Diethylthiophosphoric acid + H+ in the cytoplasm. Parathion Hydrolase, encoded by WP_013355242.1 or LPST_RS02700.
- 2-Phenyl-1,3-propanediol monocarbamate + NAD+ <-> 3-Carbamoyl-2-phenylpropionaldehyde + H+ + NADH in the cytoplasm. 2-phenyl-1,3-propanediol monocarbamate:NAD+ oxidoreductase, encoded by WP_003640388.1 or WP_003640400.1 or WP_013355101.1 or C7M33_RS01395 [WP_003641457.1] or LPST_RS01380 or LPST_RS12595 or C7M33_RS09815 [WP_003641111.1] or LPST_RS15000 or WP_033099008.1 or LPST_RS06680 or LPST_RS11855.
- ATP + Streptomycin <-> ADP + Streptomycin 6-phosphate in the cytoplasm. ATP:streptomycin 6-phosphotransferase, encoded by C7M33_RS11915 [WP_003643169.1] or LPST_RS05450 or LPST_RS04040 or C7M33_RS10440 [WP_003641239.1].
- NAD+ + trans-3-Chloro-2-propene-1-ol <-> H+ + NADH + trans-3-Chloroallyl aldehyde in the cytoplasm. trans-3-Chloro-2-propene-1-ol:NAD+ oxidoreductase, encoded by LPST_RS06680 or WP_033099008.1 or LPST_RS11855 or LPST_RS12595 or LPST_RS01380 or C7M33_RS01395 [WP_003641457.1] or WP_013355101.1 or WP_003640400.1 or WP_003640388.1 or LPST_RS15000 or C7M33_RS09815 [WP_003641111.1].
- ATP + Viomycin <-> ADP + H+ + O-Phosphoviomycin in the cytoplasm. ATP:viomycin O-phosphotransferase, encoded by C7M33_RS00470 [WP_013355677.1] or C7M33_RS11030 [WP_003641344.1] or WP_003640443.1 or LPST_RS07920.

Subsystem: Xenobiotics metabolism